One subsystem of Model Exported from COBRA Toolbox (duartetorreserick/Genome-scale_metabolic_reconstruction), a genome-scale metabolic model of an organism or community that the file does not name: 3 reactions and 6 genes.
The model file names no subsystems; reactions are grouped by the subsystem or pathway that their identifiers have in BiGG, VMH, KEGG or MetaCyc, so a group may be only a fragment of its pathway.

1. (S)-3-Hydroxybutanoyl-CoA hydro-lyase, EC 4.2.1.150
   (S)-3-hydroxybutanoyl-CoA <=> H2O + crotonyl-CoA  (cytosol)
   Genes: G_PHVUL.003G115100 or G_PHVUL.004G164800 or G_PHVUL.003G096500 or G_PHVUL.003G096400

2. RXN-16834, EC 1.3.1.109
   2 NADH + crotonyl-CoA + 2 an oxidized ferredoxin [iron-sulfur] cluster => 2 NAD+ + 2 a reduced ferredoxin [iron-sulfur] cluster + butanoyl-CoA  (cytosol)
   Genes: G_PHVUL.011G139475

3. (S)-3-Hydroxybutanoyl-CoA:NAD+ oxidoreductase, EC 1.1.1.35
   NAD+ + (S)-3-hydroxybutanoyl-CoA <=> H+ + acetoacetyl-CoA + NADH  (cytosol)
   Genes: G_PHVUL.011G160900 or G_PHVUL.004G164800 or G_PHVUL.003G096500 or G_PHVUL.003G096400

Subsystem: pyruvate fermentation to butanoate